# Chloroalkane and chloroalkene degradation - Pseudomonas putida ND6
KEGG pathway ppi00625
Organism: Pseudomonas putida ND6 (Prokaryotes > Bacteria > other Gammaproteobacteria > Pseudomonas)
Projected from a reference pathway through KEGG orthologs, so not all of it need apply to this organism.
Class: Metabolism > Xenobiotics biodegradation and metabolism

Reactions
- Formaldehyde => Formate. Formaldehyde + NAD+ + H2O <=> Formate + NADH + H+ (R00604, EC 1.2.1.46). Catalysed by glutathione-independent formaldehyde dehydrogenase: YSA_05668.
- 2-Chloroethanol => Chloroacetaldehyde. 2-Chloroethanol + 2 Ferricytochrome c <=> Chloroacetaldehyde + 2 Ferrocytochrome c + 2 H+ (R05285, EC 1.1.2.8). Catalysed by alcohol dehydrogenase (cytochrome c): YSA_09633, YSA_09642.
- Chloroacetaldehyde => Chloroacetic acid. Chloroacetaldehyde + NAD+ + H2O <=> Chloroacetic acid + NADH + H+ (R05286, EC 1.2.1.3). Catalysed by aldehyde dehydrogenase (NAD+): YSA_09439.
- trans-3-Chloro-2-propene-1-ol => trans-3-Chloroallyl aldehyde. trans-3-Chloro-2-propene-1-ol + NAD+ <=> trans-3-Chloroallyl aldehyde + NADH + H+ (R05233, EC 1.1.1.1). Catalysed by S-(hydroxymethyl)glutathione dehydrogenase / alcohol dehydrogenase: YSA_02538; alcohol dehydrogenase, propanol-preferring: YSA_09230.
- trans-3-Chloroallyl aldehyde => trans-3-Chloroacrylic acid. trans-3-Chloroallyl aldehyde + H2O <=> trans-3-Chloroacrylic acid + 2 H+ (R05237, EC 1.2.1.3). Catalysed by aldehyde dehydrogenase (NAD+): YSA_09439.
- cis-3-Chloro-2-propene-1-ol => cis-3-Chloroallyl aldehyde. cis-3-Chloro-2-propene-1-ol + NAD+ <=> cis-3-Chloroallyl aldehyde + NADH + H+ (R05234, EC 1.1.1.1). Catalysed by S-(hydroxymethyl)glutathione dehydrogenase / alcohol dehydrogenase: YSA_02538; alcohol dehydrogenase, propanol-preferring: YSA_09230.
- cis-3-Chloroallyl aldehyde => cis-3-Chloroacrylic acid. cis-3-Chloroallyl aldehyde + H2O <=> cis-3-Chloroacrylic acid + 2 H+ (R05238, EC 1.2.1.3). Catalysed by aldehyde dehydrogenase (NAD+): YSA_09439.
